A KEGG organism pathway
Organism: Burkholderia mallei 2000031063 (Prokaryotes > Bacteria > Betaproteobacteria > Burkholderia)
Genes are placed on KEGG's reference pathway by orthology. The organism may not use every step.

## Reaction sequence 1
Step 1: Pyruvate => (S)-2-Acetolactate. (S)-2-Acetolactate + CO2 <=> 2 Pyruvate (R00226, EC 2.2.1.6). Catalysed by acetolactate synthase I/II/III large subunit: DM57_10400, DM57_14315, DM57_1667, DM57_650; acetolactate synthase I/III small subunit: DM57_649.
Step 2: (S)-2-Acetolactate <=> 3-Hydroxy-3-methyl-2-oxobutanoic acid (R05071, EC 1.1.1.86). Catalysed by ketol-acid reductoisomerase: DM57_08620, DM57_648.
Step 3: 3-Hydroxy-3-methyl-2-oxobutanoic acid => (R)-2,3-Dihydroxy-3-methylbutanoate. (R)-2,3-Dihydroxy-3-methylbutanoate + NADP+ <=> 3-Hydroxy-3-methyl-2-oxobutanoic acid + NADPH + H+ (R04440, EC 1.1.1.86). Catalysed by ketol-acid reductoisomerase: DM57_08620, DM57_648.
- Alternative to steps 2-3: (S)-2-Acetolactate => (R)-2,3-Dihydroxy-3-methylbutanoate. (R)-2,3-Dihydroxy-3-methylbutanoate + NADP+ <=> (S)-2-Acetolactate + NADPH + H+ (R04439, EC 1.1.1.86). Catalysed by ketol-acid reductoisomerase: DM57_08620, DM57_648.
Step 4: (R)-2,3-Dihydroxy-3-methylbutanoate => 3-Methyl-2-oxobutanoic acid. (R)-2,3-Dihydroxy-3-methylbutanoate <=> 3-Methyl-2-oxobutanoic acid + H2O (R04441, EC 4.2.1.9). Catalysed by dihydroxy-acid dehydratase: DM57_2680.
Step 5: 3-Methyl-2-oxobutanoic acid <=> L-Valine. L-Valine + 2-Oxoglutarate <=> 3-Methyl-2-oxobutanoic acid + L-Glutamate (R01214, EC 2.6.1.42). Catalysed by branched-chain amino acid aminotransferase: DM57_2319.
Step 6: New starting compound: 2-Oxobutanoate => (S)-2-Aceto-2-hydroxybutanoate. Pyruvate + 2-Oxobutanoate <=> (S)-2-Aceto-2-hydroxybutanoate + CO2 (R08648, EC 2.2.1.6). Catalysed by acetolactate synthase I/II/III large subunit: DM57_10400, DM57_14315, DM57_1667, DM57_650; acetolactate synthase I/III small subunit: DM57_649.
Step 7: (S)-2-Aceto-2-hydroxybutanoate <=> (R)-3-Hydroxy-3-methyl-2-oxopentanoate (R05069, EC 1.1.1.86). Catalysed by ketol-acid reductoisomerase: DM57_08620, DM57_648.
Step 8: (R)-3-Hydroxy-3-methyl-2-oxopentanoate => (R)-2,3-Dihydroxy-3-methylpentanoate. (R)-2,3-Dihydroxy-3-methylpentanoate + NADP+ <=> (R)-3-Hydroxy-3-methyl-2-oxopentanoate + NADPH + H+ (R05068, EC 1.1.1.86). Catalysed by ketol-acid reductoisomerase: DM57_08620, DM57_648.
Step 9: (R)-2,3-Dihydroxy-3-methylpentanoate => (S)-3-Methyl-2-oxopentanoic acid. (R)-2,3-Dihydroxy-3-methylpentanoate <=> (S)-3-Methyl-2-oxopentanoic acid + H2O (R05070, EC 4.2.1.9). Catalysed by dihydroxy-acid dehydratase: DM57_2680.
Step 10: (S)-3-Methyl-2-oxopentanoic acid <=> L-Isoleucine. L-Isoleucine + 2-Oxoglutarate <=> (S)-3-Methyl-2-oxopentanoic acid + L-Glutamate (R02199, EC 2.6.1.42). Catalysed by branched-chain amino acid aminotransferase: DM57_2319.

## Reaction sequence 2
Step 1: L-Aspartate => 4-Phospho-L-aspartate. ATP + L-Aspartate <=> ADP + 4-Phospho-L-aspartate (R00480, EC 2.7.2.4). Catalysed by aspartate kinase: DM57_468.
Step 2: 4-Phospho-L-aspartate => L-Aspartate 4-semialdehyde. L-Aspartate 4-semialdehyde + Orthophosphate + NADP+ <=> 4-Phospho-L-aspartate + NADPH + H+ (R02291, EC 1.2.1.11). Catalysed by aspartate-semialdehyde dehydrogenase: DM57_07360.
Step 3: L-Aspartate 4-semialdehyde => (2S,4S)-4-Hydroxy-2,3,4,5-tetrahydrodipicolinate. L-Aspartate 4-semialdehyde + Pyruvate <=> (2S,4S)-4-Hydroxy-2,3,4,5-tetrahydrodipicolinate + H2O (R10147, EC 4.3.3.7). Catalysed by 4-hydroxy-tetrahydrodipicolinate synthase: DM57_488, DM57_754.
Step 4: (2S,4S)-4-Hydroxy-2,3,4,5-tetrahydrodipicolinate => 2,3,4,5-Tetrahydrodipicolinate. 2,3,4,5-Tetrahydrodipicolinate + NAD+ + H2O <=> (2S,4S)-4-Hydroxy-2,3,4,5-tetrahydrodipicolinate + NADH + H+ (R04198, EC 1.17.1.8). Catalysed by 4-hydroxy-tetrahydrodipicolinate reductase: DM57_1228. Alternatively: 2,3,4,5-Tetrahydrodipicolinate + NADP+ + H2O <=> (2S,4S)-4-Hydroxy-2,3,4,5-tetrahydrodipicolinate + NADPH + H+ (R04199, EC 1.17.1.8). Catalysed by 4-hydroxy-tetrahydrodipicolinate reductase: DM57_1228.
Step 5: 2,3,4,5-Tetrahydrodipicolinate => N-Succinyl-2-L-amino-6-oxoheptanedioate. Succinyl-CoA + 2,3,4,5-Tetrahydrodipicolinate + H2O <=> CoA + N-Succinyl-2-L-amino-6-oxoheptanedioate (R04365, EC 2.3.1.117). Catalysed by 2,3,4,5-tetrahydropyridine-2,6-dicarboxylate N-succinyltransferase: DM57_392.
Step 6: N-Succinyl-2-L-amino-6-oxoheptanedioate => N-Succinyl-LL-2,6-diaminoheptanedioate. N-Succinyl-LL-2,6-diaminoheptanedioate + 2-Oxoglutarate <=> N-Succinyl-2-L-amino-6-oxoheptanedioate + L-Glutamate (R04475, EC 2.6.1.17). Catalysed by acetylornithine/N-succinyldiaminopimelate aminotransferase: argD (DM57_764); N-succinyldiaminopimelate aminotransferase: DM57_391.
Step 7: N-Succinyl-LL-2,6-diaminoheptanedioate => LL-2,6-Diaminoheptanedioate. N-Succinyl-LL-2,6-diaminoheptanedioate + H2O <=> Succinate + LL-2,6-Diaminoheptanedioate (R02734, EC 3.5.1.18). Catalysed by succinyl-diaminopimelate desuccinylase: DM57_394.
Step 8: LL-2,6-Diaminoheptanedioate <=> meso-2,6-Diaminoheptanedioate (R02735, EC 5.1.1.7). Catalysed by diaminopimelate epimerase: DM57_1915.
Step 9: meso-2,6-Diaminoheptanedioate => L-Lysine. meso-2,6-Diaminoheptanedioate <=> L-Lysine + CO2 (R00451, EC 4.1.1.20). Catalysed by diaminopimelate decarboxylase: DM57_08610, DM57_1427, DM57_1818.

## Reaction sequence 3
Step 1: 5-Phospho-alpha-D-ribose 1-diphosphate => 1-(5-Phospho-D-ribosyl)-ATP. 1-(5-Phospho-D-ribosyl)-ATP + Diphosphate <=> ATP + 5-Phospho-alpha-D-ribose 1-diphosphate (R01071, EC 2.4.2.17). Catalysed by ATP phosphoribosyltransferase: hisG (DM57_1465); ATP phosphoribosyltransferase regulatory subunit: hisZ (DM57_3074).
Step 2: 1-(5-Phospho-D-ribosyl)-ATP => Phosphoribosyl-AMP. 1-(5-Phospho-D-ribosyl)-ATP + H2O <=> Phosphoribosyl-AMP + Diphosphate (R04035, EC 3.6.1.31). Catalysed by phosphoribosyl-ATP pyrophosphohydrolase: DM57_1474.
Step 3: Phosphoribosyl-AMP => 5-(5-Phospho-D-ribosylaminoformimino)-1-(5-phosphoribosyl)-imidazole-4-carboxamide. Phosphoribosyl-AMP + H2O <=> 5-(5-Phospho-D-ribosylaminoformimino)-1-(5-phosphoribosyl)-imidazole-4-carboxamide (R04037, EC 3.5.4.19). Catalysed by phosphoribosyl-AMP cyclohydrolase: DM57_1473.
Step 4: 5-(5-Phospho-D-ribosylaminoformimino)-1-(5-phosphoribosyl)-imidazole-4-carboxamide <=> N-(5'-Phospho-D-1'-ribulosylformimino)-5-amino-1-(5''-phospho-D-ribosyl)-4-imidazolecarboxamide (R04640, EC 5.3.1.16). Catalysed by phosphoribosylformimino-5-aminoimidazole carboxamide ribotide isomerase: DM57_1471.
Step 5: N-(5'-Phospho-D-1'-ribulosylformimino)-5-amino-1-(5''-phospho-D-ribosyl)-4-imidazolecarboxamide => D-erythro-1-(Imidazol-4-yl)glycerol 3-phosphate. N-(5'-Phospho-D-1'-ribulosylformimino)-5-amino-1-(5''-phospho-D-ribosyl)-4-imidazolecarboxamide + L-Glutamine <=> D-erythro-1-(Imidazol-4-yl)glycerol 3-phosphate + 1-(5'-Phosphoribosyl)-5-amino-4-imidazolecarboxamide + L-Glutamate (R04558, EC 4.3.2.10). Catalysed by imidazole glycerol-phosphate synthase subunit HisF: DM57_1472; imidazole glycerol-phosphate synthase subunit HisH: hisH (DM57_1470).
Step 6: D-erythro-1-(Imidazol-4-yl)glycerol 3-phosphate => 3-(Imidazol-4-yl)-2-oxopropyl phosphate. D-erythro-1-(Imidazol-4-yl)glycerol 3-phosphate <=> 3-(Imidazol-4-yl)-2-oxopropyl phosphate + H2O (R03457, EC 4.2.1.19). Catalysed by imidazoleglycerol-phosphate dehydratase: DM57_1468.
Step 7: 3-(Imidazol-4-yl)-2-oxopropyl phosphate => L-Histidinol phosphate. L-Histidinol phosphate + 2-Oxoglutarate <=> 3-(Imidazol-4-yl)-2-oxopropyl phosphate + L-Glutamate (R03243, EC 2.6.1.9). Catalysed by histidinol-phosphate aminotransferase: DM57_1467, DM57_1781, DM57_99.
Step 8: L-Histidinol phosphate => L-Histidinol. L-Histidinol phosphate + H2O <=> L-Histidinol + Orthophosphate (R03013, EC 3.1.3.15). Catalysed by histidinol-phosphatase: DM57_1096.
Step 9: L-Histidinol => L-Histidinal. L-Histidinol + NAD+ <=> L-Histidinal + NADH + H+ (R03012, EC 1.1.1.23). Catalysed by histidinol dehydrogenase: DM57_1466.
Step 10: L-Histidinal => L-Histidine. L-Histidinal + H2O + NAD+ <=> L-Histidine + NADH + H+ (R01163, EC 1.1.1.23). Catalysed by histidinol dehydrogenase: DM57_1466.

## Reaction sequence 4
Step 1: Phosphoenolpyruvate + D-Erythrose 4-phosphate => 2-Dehydro-3-deoxy-D-arabino-heptonate 7-phosphate. Phosphoenolpyruvate + D-Erythrose 4-phosphate + H2O <=> 2-Dehydro-3-deoxy-D-arabino-heptonate 7-phosphate + Orthophosphate (R01826, EC 2.5.1.54). Catalysed by 3-deoxy-7-phosphoheptulonate synthase: DM57_09215, DM57_1115.
Step 2: 2-Dehydro-3-deoxy-D-arabino-heptonate 7-phosphate => 3-Dehydroquinate. 2-Dehydro-3-deoxy-D-arabino-heptonate 7-phosphate <=> 3-Dehydroquinate + Orthophosphate (R03083, EC 4.2.3.4). Catalysed by 3-dehydroquinate synthase: DM57_1437.
Step 3: 3-Dehydroquinate => 3-Dehydroshikimate. 3-Dehydroquinate <=> 3-Dehydroshikimate + H2O (R03084, EC 4.2.1.10). Catalysed by 3-dehydroquinate dehydratase II: DM57_09820, DM57_1270.
Step 4: 3-Dehydroshikimate => Shikimate. Shikimate + NADP+ <=> 3-Dehydroshikimate + NADPH + H+ (R02413, EC 1.1.1.25). Catalysed by shikimate dehydrogenase: aroE (DM57_1264).
Step 5: Shikimate => Shikimate 3-phosphate. ATP + Shikimate <=> ADP + Shikimate 3-phosphate (R02412, EC 2.7.1.71). Catalysed by shikimate kinase: DM57_1436.
Step 6: Shikimate 3-phosphate => 5-O-(1-Carboxyvinyl)-3-phosphoshikimate. Phosphoenolpyruvate + Shikimate 3-phosphate <=> Orthophosphate + 5-O-(1-Carboxyvinyl)-3-phosphoshikimate (R03460, EC 2.5.1.19). Catalysed by 3-phosphoshikimate 1-carboxyvinyltransferase: DM57_2268, DM57_2269, DM57_2457.
Step 7: 5-O-(1-Carboxyvinyl)-3-phosphoshikimate => Chorismate. 5-O-(1-Carboxyvinyl)-3-phosphoshikimate <=> Chorismate + Orthophosphate (R01714, EC 4.2.3.5). Catalysed by chorismate synthase: DM57_3002.

## Reaction sequence 5
Step 1: Chorismate => Anthranilate. Chorismate + Ammonia <=> Anthranilate + Pyruvate + H2O (R00985, EC 4.1.3.27). Catalysed by anthranilate synthase component I: DM57_12850; anthranilate synthase component II: DM57_12855. Alternatively: Chorismate + L-Glutamine <=> Anthranilate + Pyruvate + L-Glutamate (R00986, EC 4.1.3.27). Catalysed by anthranilate synthase component I: DM57_12850; anthranilate synthase component II: DM57_12855.
Step 2: Anthranilate => N-(5-Phospho-D-ribosyl)anthranilate. N-(5-Phospho-D-ribosyl)anthranilate + Diphosphate <=> Anthranilate + 5-Phospho-alpha-D-ribose 1-diphosphate (R01073, EC 2.4.2.18). Catalysed by anthranilate phosphoribosyltransferase: trpD (DM57_12860).
Step 3: N-(5-Phospho-D-ribosyl)anthranilate <=> 1-(2-Carboxyphenylamino)-1-deoxy-D-ribulose 5-phosphate (R03509, EC 5.3.1.24). Catalysed by phosphoribosylanthranilate isomerase: DM57_07375.
Step 4: 1-(2-Carboxyphenylamino)-1-deoxy-D-ribulose 5-phosphate => Indoleglycerol phosphate. 1-(2-Carboxyphenylamino)-1-deoxy-D-ribulose 5-phosphate <=> Indoleglycerol phosphate + CO2 + H2O (R03508, EC 4.1.1.48). Catalysed by indole-3-glycerol phosphate synthase: trpC (DM57_12865).
Step 5: Indoleglycerol phosphate => L-Tryptophan. L-Serine + Indoleglycerol phosphate <=> L-Tryptophan + D-Glyceraldehyde 3-phosphate + H2O (R02722, EC 4.2.1.20). Catalysed by tryptophan synthase alpha chain: DM57_07390; tryptophan synthase beta chain: DM57_07380.

## Reaction sequence 6
Step 1: L-Glutamate => N-Acetyl-L-glutamate. Acetyl-CoA + L-Glutamate <=> CoA + N-Acetyl-L-glutamate (R00259, EC 2.3.1.1). Catalysed by glutamate N-acetyltransferase / amino-acid N-acetyltransferase: argJ (DM57_1311); amino-acid N-acetyltransferase: DM57_562.
Step 2: N-Acetyl-L-glutamate => N-Acetyl-L-glutamate 5-phosphate. ATP + N-Acetyl-L-glutamate <=> ADP + N-Acetyl-L-glutamate 5-phosphate (R02649, EC 2.7.2.8). Catalysed by acetylglutamate kinase: DM57_1904.
Step 3: N-Acetyl-L-glutamate 5-phosphate => N-Acetyl-L-glutamate 5-semialdehyde. N-Acetyl-L-glutamate 5-semialdehyde + Orthophosphate + NADP+ <=> N-Acetyl-L-glutamate 5-phosphate + NADPH + H+ (R03443, EC 1.2.1.38). Catalysed by N-acetyl-gamma-glutamyl-phosphate reductase: DM57_1360.
Step 4: N-Acetyl-L-glutamate 5-semialdehyde => N-Acetylornithine. N-Acetylornithine + 2-Oxoglutarate <=> N-Acetyl-L-glutamate 5-semialdehyde + L-Glutamate (R02283, EC 2.6.1.11). Catalysed by acetylornithine/N-succinyldiaminopimelate aminotransferase: argD.
Step 5: N-Acetylornithine => L-Ornithine. N-Acetylornithine + H2O <=> Acetate + L-Ornithine (R00669, EC 3.5.1.16). Catalysed by acetylornithine deacetylase: DM57_321. Alternatively: N-Acetylornithine + L-Glutamate <=> L-Ornithine + N-Acetyl-L-glutamate (R02282, EC 2.3.1.35). Catalysed by glutamate N-acetyltransferase / amino-acid N-acetyltransferase: argJ.

## Reaction sequence 7
Step 1: Glycerone phosphate <=> D-Glyceraldehyde 3-phosphate. D-Glyceraldehyde 3-phosphate <=> Glycerone phosphate (R01015, EC 5.3.1.1). Catalysed by triosephosphate isomerase (TIM): DM57_635.
Step 2: D-Glyceraldehyde 3-phosphate <=> 3-Phospho-D-glyceroyl phosphate. D-Glyceraldehyde 3-phosphate + Orthophosphate + NAD+ <=> 3-Phospho-D-glyceroyl phosphate + NADH + H+ (R01061, EC 1.2.1.12). Catalysed by glyceraldehyde 3-phosphate dehydrogenase (phosphorylating): gapA (DM57_1240).
Step 3: 3-Phospho-D-glyceroyl phosphate <=> 3-Phospho-D-glycerate. ATP + 3-Phospho-D-glycerate <=> ADP + 3-Phospho-D-glyceroyl phosphate (R01512, EC 2.7.2.3). Catalysed by phosphoglycerate kinase: DM57_2322.
Step 4: 3-Phospho-D-glycerate <=> 2-Phospho-D-glycerate. 2-Phospho-D-glycerate <=> 3-Phospho-D-glycerate (R01518, EC 5.4.2.11). Catalysed by 2,3-bisphosphoglycerate-dependent phosphoglycerate mutase: gpmA (DM57_1863); 2,3-bisphosphoglycerate-dependent phosphoglycerate mutase: DM57_1127.
Step 5: 2-Phospho-D-glycerate <=> Phosphoenolpyruvate. 2-Phospho-D-glycerate <=> Phosphoenolpyruvate + H2O (R00658, EC 4.2.1.11). Catalysed by enolase 1/2/3: eno (DM57_500).
Step 6: Phosphoenolpyruvate => Pyruvate. ATP + Pyruvate <=> ADP + Phosphoenolpyruvate (R00200, EC 2.7.1.40). Catalysed by pyruvate kinase: DM57_2323.

## Reaction sequence 8
Step 1: L-Aspartate => 4-Phospho-L-aspartate. Reaction R00480 (DM57_468), as in step 1 of reaction sequence 2.
Step 2: 4-Phospho-L-aspartate => L-Aspartate 4-semialdehyde. Reaction R02291 (DM57_07360), as in step 2 of reaction sequence 2.
Step 3: L-Aspartate 4-semialdehyde => L-Homoserine. L-Homoserine + NAD+ <=> L-Aspartate 4-semialdehyde + NADH + H+ (R01773, EC 1.1.1.3). Catalysed by homoserine dehydrogenase: DM57_3029. Alternatively: L-Homoserine + NADP+ <=> L-Aspartate 4-semialdehyde + NADPH + H+ (R01775, EC 1.1.1.3). Catalysed by homoserine dehydrogenase: DM57_3029.
Step 4: L-Homoserine => O-Phospho-L-homoserine. ATP + L-Homoserine <=> ADP + O-Phospho-L-homoserine (R01771, EC 2.7.1.39). Catalysed by homoserine kinase type II: DM57_13910.
Step 5: O-Phospho-L-homoserine => L-Threonine. O-Phospho-L-homoserine + H2O <=> L-Threonine + Orthophosphate (R01466, EC 4.2.3.1). Catalysed by threonine synthase: DM57_3030.

## Reaction sequence 9
Step 1: D-Fructose 6-phosphate + D-Glyceraldehyde 3-phosphate <=> D-Erythrose 4-phosphate + D-Xylulose 5-phosphate (R01067, EC 2.2.1.1). Catalysed by transketolase: DM57_1241, DM57_448, DM57_449.
Step 2: D-Erythrose 4-phosphate + D-Fructose 6-phosphate <=> Sedoheptulose 7-phosphate + D-Glyceraldehyde 3-phosphate. Sedoheptulose 7-phosphate + D-Glyceraldehyde 3-phosphate <=> D-Erythrose 4-phosphate + D-Fructose 6-phosphate (R08575, EC 2.2.1.2). Catalysed by transaldolase: DM57_738.
Step 3: Sedoheptulose 7-phosphate + D-Glyceraldehyde 3-phosphate <=> D-Ribose 5-phosphate + D-Xylulose 5-phosphate (R01641, EC 2.2.1.1). Catalysed by transketolase: DM57_1241, DM57_448, DM57_449.
Step 4: D-Xylulose 5-phosphate <=> D-Ribulose 5-phosphate. D-Ribulose 5-phosphate <=> D-Xylulose 5-phosphate (R01529, EC 5.1.3.1). Catalysed by ribulose-phosphate 3-epimerase: DM57_12840.
Step 5: D-Ribulose 5-phosphate <=> D-Ribose 5-phosphate. D-Ribose 5-phosphate <=> D-Ribulose 5-phosphate (R01056, EC 5.3.1.6). Catalysed by ribose 5-phosphate isomerase A: DM57_3144; ribose 5-phosphate isomerase B: DM57_06940.

## Reaction sequence 10
Step 1: 3-Phospho-D-glycerate <=> 3-Phosphonooxypyruvate. 3-Phospho-D-glycerate + NAD+ <=> 3-Phosphonooxypyruvate + NADH + H+ (R01513, EC 1.1.1.95). Catalysed by D-3-phosphoglycerate dehydrogenase / 2-oxoglutarate reductase: DM57_2039.
Step 2: 3-Phosphonooxypyruvate <=> O-Phospho-L-serine. O-Phospho-L-serine + 2-Oxoglutarate <=> 3-Phosphonooxypyruvate + L-Glutamate (R04173, EC 2.6.1.52). Catalysed by phosphoserine aminotransferase: DM57_2459, DM57_445.
Step 3: O-Phospho-L-serine => L-Serine. O-Phospho-L-serine + H2O <=> L-Serine + Orthophosphate (R00582, EC 3.1.3.3). Catalysed by phosphoserine phosphatase: DM57_3094.

## Reaction sequence 11
Step 1: Chorismate <=> Prephenate (R01715, EC 5.4.99.5). Catalysed by chorismate mutase: DM57_2501; chorismate mutase / prephenate dehydratase: DM57_2458.
Step 2: Prephenate => Phenylpyruvate. Prephenate <=> Phenylpyruvate + H2O + CO2 (R01373, EC 4.2.1.51, 4.2.1.91). Catalysed by cyclohexadienyl dehydratase: DM57_1694; chorismate mutase / prephenate dehydratase: DM57_2458.
Step 3: Phenylpyruvate => L-Phenylalanine. L-Phenylalanine + 2-Oxoglutarate <=> Phenylpyruvate + L-Glutamate (R00694, EC 2.6.1.57, 2.6.1.9). Catalysed by histidinol-phosphate aminotransferase: DM57_1467, DM57_1781, DM57_99; aromatic-amino-acid transaminase: DM57_09930, DM57_12215.

## Reaction sequence 12
Step 1: Oxaloacetate + Acetyl-CoA => Citrate. Citrate + CoA <=> Acetyl-CoA + H2O + Oxaloacetate (R00351, EC 2.3.3.1, 2.3.3.5). Catalysed by citrate synthase: gltA (DM57_07275); 2-methylcitrate synthase: DM57_06680.
Step 2: Citrate => Isocitrate. Citrate <=> cis-Aconitate + H2O (R01325, EC 4.2.1.3). Catalysed by aconitate hydratase A / 2-methylisocitrate dehydratase: acnA (DM57_07220). Then: Isocitrate <=> cis-Aconitate + H2O (R01900, EC 4.2.1.3). Catalysed by aconitate hydratase A / 2-methylisocitrate dehydratase: acnA. Alternatively: Citrate <=> Isocitrate (R01324, EC 4.2.1.3). Catalysed by aconitate hydratase A / 2-methylisocitrate dehydratase: acnA.
Step 3: Isocitrate => 2-Oxoglutarate. Isocitrate + NADP+ <=> Oxalosuccinate + NADPH + H+ (R01899, EC 1.1.1.42). Catalysed by isocitrate dehydrogenase: DM57_2510. Then: Oxalosuccinate <=> 2-Oxoglutarate + CO2 (R00268, EC 1.1.1.42). Catalysed by isocitrate dehydrogenase: DM57_2510. Alternatively: Isocitrate + NADP+ <=> 2-Oxoglutarate + CO2 + NADPH + H+ (R00267, EC 1.1.1.42). Catalysed by isocitrate dehydrogenase: DM57_2510.

## Reaction sequence 13
Step 1: L-Glutamate => L-Glutamyl 5-phosphate. ATP + L-Glutamate <=> ADP + L-Glutamyl 5-phosphate (R00239, EC 2.7.2.11). Catalysed by glutamate 5-kinase: DM57_1291.
Step 2: L-Glutamyl 5-phosphate => L-Glutamate 5-semialdehyde. L-Glutamate 5-semialdehyde + Orthophosphate + NADP+ <=> L-Glutamyl 5-phosphate + NADPH + H+ (R03313, EC 1.2.1.41). Catalysed by glutamate-5-semialdehyde dehydrogenase: DM57_1222.
Step 3: L-Glutamate 5-semialdehyde => (S)-1-Pyrroline-5-carboxylate. L-Glutamate 5-semialdehyde <=> (S)-1-Pyrroline-5-carboxylate + H2O (R03314). Non-enzymatic.
Step 4: (S)-1-Pyrroline-5-carboxylate => L-Proline. L-Proline + NADP+ <=> (S)-1-Pyrroline-5-carboxylate + NADPH + H+ (R01251, EC 1.5.1.2). Catalysed by pyrroline-5-carboxylate reductase: DM57_1186.

## Reaction sequence 14
Step 1: Carbamoyl phosphate + L-Ornithine => L-Citrulline. Carbamoyl phosphate + L-Ornithine <=> Orthophosphate + L-Citrulline (R01398, EC 2.1.3.3). Catalysed by ornithine carbamoyltransferase: DM57_2400, DM57_77.
Step 2: L-Citrulline + L-Aspartate => N-(L-Arginino)succinate. ATP + L-Citrulline + L-Aspartate <=> AMP + Diphosphate + N-(L-Arginino)succinate (R01954, EC 6.3.4.5). Catalysed by argininosuccinate synthase: DM57_2159.
Step 3: N-(L-Arginino)succinate => L-Arginine + Fumarate. N-(L-Arginino)succinate <=> Fumarate + L-Arginine (R01086, EC 4.3.2.1). Catalysed by argininosuccinate lyase: DM57_2717, DM57_440.

## Reaction sequence 15 (genes listed for only part of it)
Step 1: L-Aspartate => 4-Phospho-L-aspartate. Reaction R00480 (DM57_468), as in step 1 of reaction sequence 2.
Step 2: 4-Phospho-L-aspartate => L-Aspartate 4-semialdehyde. Reaction R02291 (DM57_07360), as in step 2 of reaction sequence 2.
Step 3: L-Aspartate 4-semialdehyde => L-Homoserine. Reaction R01773 (DM57_3029), as in step 3 of reaction sequence 8. Alternatively: Reaction R01775 (DM57_3029), as in step 3 of reaction sequence 8.
Step 4: L-Homoserine => O-Succinyl-L-homoserine. Succinyl-CoA + L-Homoserine <=> CoA + O-Succinyl-L-homoserine (R01777, EC 2.3.1.46). Catalysed by homoserine O-acetyltransferase/O-succinyltransferase: metX (DM57_1901).
Step 5: O-Succinyl-L-homoserine => L-Cystathionine. Reaction R03260. No gene is listed for this step.
Step 6: From the product of step 3: L-Homoserine => O-Phospho-L-homoserine. Reaction R01771 (DM57_13910), as in step 4 of reaction sequence 8.
Step 7: O-Phospho-L-homoserine => L-Cystathionine. Reaction R13363. No gene is listed for this step.
Step 8: L-Cystathionine => L-Homocysteine. L-Cystathionine + H2O <=> L-Homocysteine + Ammonia + Pyruvate (R01286, EC 4.4.1.13). Catalysed by cysteine-S-conjugate beta-lyase: DM57_3093.
Step 9: L-Homocysteine => L-Methionine. 5-Methyltetrahydrofolate + L-Homocysteine <=> Tetrahydrofolate + L-Methionine (R00946, EC 2.1.1.13). Catalysed by 5-methyltetrahydrofolate--homocysteine methyltransferase: DM57_2099, DM57_2100. Alternatively: 5-Methyltetrahydropteroyltri-L-glutamate + L-Homocysteine <=> Tetrahydropteroyltri-L-glutamate + L-Methionine (R04405, EC 2.1.1.14). Catalysed by 5-methyltetrahydropteroyltriglutamate--homocysteine methyltransferase: DM57_2488.

## Reaction sequence 16 (genes listed for only part of it)
Step 1: Pyruvate => (R)-2-Methylmalate. Reaction R07399. No gene is listed for this step.
Step 2: (R)-2-Methylmalate => 2-Methylmaleate. (R)-2-Methylmalate <=> 2-Methylmaleate + H2O (R03896, EC 4.2.1.35). Catalysed by 3-isopropylmalate/(R)-2-methylmalate dehydratase large subunit: DM57_07335; 3-isopropylmalate/(R)-2-methylmalate dehydratase small subunit: DM57_07345.
Step 3: 2-Methylmaleate => D-erythro-3-Methylmalate. 2-Methylmaleate + H2O <=> D-erythro-3-Methylmalate (R03898, EC 4.2.1.35). Catalysed by 3-isopropylmalate/(R)-2-methylmalate dehydratase large subunit: DM57_07335; 3-isopropylmalate/(R)-2-methylmalate dehydratase small subunit: DM57_07345.
Step 4: D-erythro-3-Methylmalate => 2-Oxobutanoate. 2-Oxobutanoate + CO2 + NADH + H+ <=> D-erythro-3-Methylmalate + NAD+ (R00994, EC 1.1.1.85). Catalysed by 3-isopropylmalate dehydrogenase: DM57_07350.

## Reaction sequence 17 (genes listed for only part of it)
Step 1: D-Ribulose 5-phosphate + Formaldehyde <=> D-arabino-Hex-3-ulose 6-phosphate. Reaction R05338. No gene is listed for this step.
Step 2: D-arabino-Hex-3-ulose 6-phosphate <=> D-Fructose 6-phosphate. Reaction R05339. No gene is listed for this step.
Step 3: D-Fructose 6-phosphate <=> D-Fructose 1,6-bisphosphate. ATP + D-Fructose 6-phosphate <=> ADP + D-Fructose 1,6-bisphosphate (R00756, EC 2.7.1.11). Catalysed by 6-phosphofructokinase 2: DM57_05555.
Step 4: D-Fructose 1,6-bisphosphate <=> D-Glyceraldehyde 3-phosphate. D-Fructose 1,6-bisphosphate <=> Glycerone phosphate + D-Glyceraldehyde 3-phosphate (R01068, EC 4.1.2.13). Catalysed by fructose-bisphosphate aldolase, class II: DM57_2324.

## Further reactions
- N-Acetyl-L-citrulline => L-Citrulline. N-Acetyl-L-citrulline + H2O <=> Acetate + L-Citrulline (R09107, EC 3.5.1.16). Catalysed by acetylornithine deacetylase: DM57_321.
- L-Threonine => 2-Oxobutanoate. L-Threonine <=> 2-Oxobutanoate + Ammonia (R00996, EC 4.3.1.19). Catalysed by threonine dehydratase: DM57_15245, DM57_322.
- L-Methionine => S-Adenosyl-L-methionine. Orthophosphate + Diphosphate + S-Adenosyl-L-methionine <=> ATP + L-Methionine + H2O (R00177, EC 2.5.1.6). Catalysed by S-adenosylmethionine synthetase: DM57_1917.
- S-Adenosyl-L-homocysteine => S-Ribosyl-L-homocysteine. S-Adenosyl-L-homocysteine + H2O <=> S-Ribosyl-L-homocysteine + Adenine (R00194, EC 3.2.2.9). Catalysed by adenosylhomocysteine nucleosidase: DM57_2985.
- 3-(4-Hydroxyphenyl)pyruvate => L-Tyrosine. L-Tyrosine + 2-Oxoglutarate <=> 3-(4-Hydroxyphenyl)pyruvate + L-Glutamate (R00734, EC 2.6.1.57, 2.6.1.9). Catalysed by histidinol-phosphate aminotransferase: DM57_1467, DM57_1781, DM57_99; aromatic-amino-acid transaminase: DM57_09930, DM57_12215.
- Prephenate => L-Arogenate. Oxaloacetate + L-Arogenate <=> L-Aspartate + Prephenate (R01731, EC 2.6.1.57). Catalysed by aromatic-amino-acid transaminase: DM57_09930, DM57_12215.
- L-Arogenate => L-Phenylalanine. L-Arogenate <=> L-Phenylalanine + H2O + CO2 (R00691, EC 4.2.1.51, 4.2.1.91). Catalysed by cyclohexadienyl dehydratase: DM57_1694; chorismate mutase / prephenate dehydratase: DM57_2458.
- L-Serine => O-Acetyl-L-serine. L-Serine + Acetyl-CoA <=> O-Acetyl-L-serine + CoA (R00586, EC 2.3.1.30). Catalysed by serine O-acetyltransferase: DM57_05215, DM57_08960, DM57_477.
- D-Ribose 5-phosphate => 5-Phospho-alpha-D-ribose 1-diphosphate. ATP + D-Ribose 5-phosphate <=> AMP + 5-Phospho-alpha-D-ribose 1-diphosphate (R01049, EC 2.7.6.1). Catalysed by ribose-phosphate pyrophosphokinase: DM57_1778.
- L-Aspartate 4-semialdehyde => L-2,4-Diaminobutanoate. L-Glutamate + L-Aspartate 4-semialdehyde <=> 2-Oxoglutarate + L-2,4-Diaminobutanoate (R06977, EC 2.6.1.76). Catalysed by diaminobutyrate-2-oxoglutarate transaminase: DM57_07730, DM57_1808.
- 3-Methyl-2-oxobutanoic acid => alpha-Isopropylmalate. alpha-Isopropylmalate + CoA <=> Acetyl-CoA + 3-Methyl-2-oxobutanoic acid + H2O (R01213, EC 2.3.3.13). Catalysed by 2-isopropylmalate synthase: DM57_1792.
- alpha-Isopropylmalate => (2R,3S)-3-Isopropylmalate. (2R,3S)-3-Isopropylmalate <=> alpha-Isopropylmalate (R10170, EC 4.2.1.33). Catalysed by 3-isopropylmalate/(R)-2-methylmalate dehydratase large subunit: DM57_07335; 3-isopropylmalate/(R)-2-methylmalate dehydratase small subunit: DM57_07345.
- (2R,3S)-3-Isopropylmalate => 4-Methyl-2-oxopentanoate. (2R,3S)-3-Isopropylmalate + NAD+ <=> 4-Methyl-2-oxopentanoate + CO2 + NADH + H+ (R10052, EC 1.1.1.85). Catalysed by 3-isopropylmalate dehydrogenase: DM57_07350.
- L-Aspartate => L-Asparagine. ATP + L-Aspartate + L-Glutamine + H2O <=> AMP + Diphosphate + L-Asparagine + L-Glutamate (R00578, EC 6.3.5.4). Catalysed by asparagine synthase (glutamine-hydrolysing): DM57_06440, DM57_09605, DM57_2267.
- L-Glutamate => L-Glutamine. ATP + L-Glutamate + Ammonia <=> ADP + Orthophosphate + L-Glutamine (R00253, EC 6.3.1.2). Catalysed by glutamine synthetase: DM57_2660, glnA (DM57_554).
- L-Glutamine => L-Glutamate. 2 L-Glutamate + NADP+ <=> L-Glutamine + 2-Oxoglutarate + NADPH + H+ (R00114, EC 1.4.1.13). Catalysed by glutamate synthase (NADPH) large chain: DM57_1446; glutamate synthase (NADPH) small chain: gltD (DM57_1447).
- L-Threonine <=> Glycine. L-Threonine <=> Glycine + Acetaldehyde (R00751, EC 4.1.2.48). Catalysed by threonine aldolase: DM57_06845.
- Glycine <=> L-Serine. 5,10-Methylenetetrahydrofolate + Glycine + H2O <=> Tetrahydrofolate + L-Serine (R00945, EC 2.1.2.1). Catalysed by glycine hydroxymethyltransferase: glyA (DM57_13160), glyA (DM57_863).
- L-Serine => Pyruvate. L-Serine <=> Pyruvate + Ammonia (R00220, EC 4.3.1.17, 4.3.1.19). Catalysed by L-serine dehydratase: DM57_1665; threonine dehydratase: DM57_15245, DM57_322.
- (S)-1-Pyrroline-5-carboxylate => L-Proline. L-Proline + NAD+ <=> (S)-1-Pyrroline-5-carboxylate + NADH + H+ (R01248, EC 1.5.1.2). Catalysed by pyrroline-5-carboxylate reductase: DM57_1186.
- L-Phenylalanine => L-Tyrosine. Tetrahydrobiopterin + L-Phenylalanine + Oxygen <=> Dihydrobiopterin + L-Tyrosine + H2O (R01795, EC 1.14.16.1). Catalysed by phenylalanine-4-hydroxylase: DM57_1726.
- O-Acetyl-L-serine => S-Sulfo-L-cysteine. O-Acetyl-L-serine + Thiosulfate <=> S-Sulfo-L-cysteine + Acetate (R03132, EC 2.5.1.144). Catalysed by S-sulfo-L-cysteine synthase (O-acetyl-L-serine-dependent): DM57_2446.
- L-Histidinol => L-Histidine. L-Histidinol + 2 NAD+ + H2O <=> L-Histidine + 2 NADH + 2 H+ (R01158, EC 1.1.1.23). Catalysed by histidinol dehydrogenase: DM57_1466.
- L-Leucine <=> 4-Methyl-2-oxopentanoate. L-Leucine + 2-Oxoglutarate <=> 4-Methyl-2-oxopentanoate + L-Glutamate (R01090, EC 2.6.1.42). Catalysed by branched-chain amino acid aminotransferase: DM57_2319.

Name of this pathway: Biosynthesis of amino acids - Burkholderia mallei 2000031063
KEGG pathway bmai01230
Class: Pathway map

This map presents a modular architecture of the biosynthesis pathways of twenty amino acids, which may be viewed as consisting of the core part and its extensions. The core part is the KEGG module for conversion of three-carbon compounds from glyceraldehyde-3P to pyruvate, together with the pathways around serine and glycine. This KEGG module is the most conserved one in the KEGG MODULE database and is found in almost all the completely sequenced genomes. The extensions are the pathways containing the reaction modules RM001, RM033, RM032, and RM002 for biosynthesis of branched-chain amino acids (left) and basic amino acids (bottom), and the pathways for biosynthesis of histidine and aromatic amino acids (top right). It is interesting to note that the so-called essential amino acids that cannot be synthesized in human and other organisms generally appear in these extensions. Furthermore, the bottom extension of basic amino acids appears to be most divergent containing multiple pathways for lysine biosynthesis and multiple gene sets for arginine biosynthesis.

## Modules complete in this genome
- Valine/isoleucine biosynthesis, pyruvate => valine / 2-oxobutanoate => isoleucine (M00019)
- Serine biosynthesis, glycerate-3P => serine (M00020)
- Shikimate pathway, phosphoenolpyruvate + erythrose-4P => chorismate (M00022)
- Tryptophan biosynthesis, chorismate => tryptophan (M00023)
- Phenylalanine biosynthesis, chorismate => phenylpyruvate => phenylalanine (M00024)
- Histidine biosynthesis, PRPP => histidine (M00026)
- Ornithine biosynthesis, glutamate => ornithine (M00028)
- Citrate cycle, first carbon oxidation, oxaloacetate => 2-oxoglutarate (M00010)
- Glycolysis, core module involving three-carbon compounds (M00002)
- PRPP biosynthesis, ribose-5P => PRPP (M00005)
- Pentose phosphate pathway, non-oxidative phase, fructose-6P => ribose-5P (M00007)
- Proline biosynthesis, glutamate => proline (M00015)
- Lysine biosynthesis, succinyl-DAP pathway, aspartate => lysine (M00016)
- Threonine biosynthesis, aspartate => homoserine => threonine (M00018)
- Isoleucine biosynthesis, threonine => 2-oxobutanoate => isoleucine (M00570)
- Leucine biosynthesis, 2-oxoisovalerate => 2-oxoisocaproate (M00432)
- Arginine biosynthesis, ornithine => arginine (M00844)
